# Cardiolipin Biosynthesis CL(a-13:0/i-16:0/i-12:0/i-21:0)[rac] (SMP0567772)

Organism: Bos taurus
Category: Metabolite Pathway / Metabolic
Propagated by homology from SMP0439981

## Reactions among these elements
1. Dihydroxyacetone phosphate + NADH => Glycerol 3-phosphate + NAD; catalyst: Glycerol-3-phosphate dehydrogenase [NAD(+)], cytoplasmic (GPD1)
2. Anteisotridecanoyl-CoA + Glycerol 3-phosphate => Coenzyme A + LysoPA(a-13:0/0:0); catalyst: Glycerol-3-phosphate acyltransferase
3. LysoPA(a-13:0/0:0) + Isohexadecanoyl-CoA => PA(a-13:0/i-16:0) + Coenzyme A; catalyst: 1-Acyl-sn-glycerol-3-phosphate acyltransferase epsilon
4. Cytidine triphosphate + PA(a-13:0/i-16:0) => Pyrophosphate + CDP-DG(a-13:0/i-16:0); catalyst: Phosphatidate cytidylyltransferase 2
5. CDP-DG(a-13:0/i-16:0) + Glycerol 3-phosphate => PGP(a-13:0/i-16:0) + Cytidine monophosphate; catalyst: CDP-diacylglycerol--glycerol-3-phosphate 3-phosphatidyltransferase, mitochondrial

## Proteins
Glycerol-3-phosphate dehydrogenase [NAD(+)], cytoplasmic (GPD1, Q5EA88); Glycerol-3-phosphate dehydrogenase [NAD(+)], cytoplasmic (GPD1, Q2HJE6); Phosphatidate cytidylyltransferase 2 (CDS2, A0JNC1); CDP-diacylglycerol--glycerol-3-phosphate 3-phosphatidyltransferase, mitochondrial (PGS1, Q2KJ28); Glycerol-3-phosphate acyltransferase; 1-Acyl-sn-glycerol-3-phosphate acyltransferase epsilon; Phosphatidylglycerophosphatase and protein-tyrosine phosphatase 1; Cardiolipin synthase

## Genes in the diagram
GPAM, AGPAT4, PTPMT1, CRLS1

## Metabolites
Anteisotridecanoyl-CoA; CDP-DG(a-13:0/i-16:0); CDP-DG(i-12:0/i-21:0); Coenzyme A; Cytidine monophosphate; Cytidine triphosphate; Dihydroxyacetone phosphate; Glycerol 3-phosphate; Hydrogen Ion; Isohexadecanoyl-CoA; LysoPA(a-13:0/0:0); NAD; NADH; PA(a-13:0/i-16:0); PG(16:0/16:0); PGP(a-13:0/i-16:0); Phosphate; Pyrophosphate; Water

## Description
Cardiolipin (CL) is an important component of the inner mitochondrial membrane where it constitutes about 20% of the total lipid composition. It is essential for the optimal function of numerous enzymes that are involved in mitochondrial energy metabolism (Wikipedia). Cardiolipin biosynthesis occurs mainly in the mitochondria, but there also exists an alternative synthesis route for CDP-diacylglycerol that takes place in the endoplasmic reticulum. This second route may supplement this pathway. All membrane-localized enzymes are coloured dark green in the image. First, dihydroxyacetone phosphate (or glycerone phosphate) from glycolysis is used by the cytosolic enzyme glycerol-3-phosphate dehydrogenase [NAD(+)] to synthesize sn-glycerol 3-phosphate. Second, the mitochondrial outer membrane enzyme glycerol-3-phosphate acyltransferase esterifies an acyl-group to the sn-1 position of sn-glycerol 3-phosphate to form 1-acyl-sn-glycerol 3-phosphate (lysophosphatidic acid or LPA). Third, the enzyme 1-acyl-sn-glycerol-3-phosphate acyltransferase converts LPA into phosphatidic acid (PA or 1,2-diacyl-sn-glycerol 3-phosphate) by esterifying an acyl-group to the sn-2 position of the glycerol backbone. PA is then transferred to the inner mitochondrial membrane to continue cardiolipin synthesis. Fourth, magnesium-dependent phosphatidate cytidylyltransferase catalyzes the conversion of PA into CDP-diacylglycerol. Fifth, CDP-diacylglycerol--glycerol-3-phosphate 3-phosphatidyltransferase synthesizes phosphatidylglycerophosphate (PGP). Sixth, phosphatidylglycerophosphatase and protein-tyrosine phosphatase dephosphorylates PGP to form phosphatidylglycerol (PG). Last, cardiolipin synthase catalyzes the synthesis of cardiolipin by transferring a phosphatidyl group from a second CDP-diacylglycerol to PG. It requires a divalent metal cation cofactor.

## References
PMID 16305752, PMID 16276094, PMID 19393038